Bifidobacterium longum DJO10A (maitevs/proyecto_redes): Folate Metabolism
Organism: Bifidobacterium longum DJO10A
10 reactions and 7 genes.
The model file names no subsystems; reactions are grouped by the subsystem or pathway that their identifiers have in BiGG, VMH, KEGG or MetaCyc, so a group may be only a fragment of its pathway.

reaction | equation | compartment | EC | gene rule | PMID
METFR: Methylenetetrahydrofolate reductase NADPH2 | NADP+ + 5-Methyltetrahydrofolate <=> H+ + NADPH + 5,10-Methylenetetrahydrofolate | cytosol | - | 6666666.58915.peg.565 | -
MTHFD: Methylenetetrahydrofolate Dehydrogenase (NADP) | 5,10-Methylenetetrahydrofolate + NADP+ <=> 5,10-Methenyltetrahydrofolate + NADPH | cytosol | 1.5.1.5 | 6666666.58915.peg.781 and 6666666.58915.peg.781 | -
MTHFC: Methenyltetrahydrofolate Cyclohydrolase | H2O + 5,10-Methenyltetrahydrofolate <=> 10-Formyltetrahydrofolate + H+ | cytosol | 1.5.1.15, 3.5.4.9 | (6666666.58915.peg.781 and 6666666.58915.peg.781) or 6666666.58915.peg.1313 | -
FPGS7: Folylpolyglutamate Synthetase (10Fthf) | 10-Formyltetrahydrofolate + ATP-energy + 4 L-glutamate => 10-formyltetrahydrofolate-[Glu](5) + ADP + H+ + 3 H2O + phosphate | cytosol | - | 6666666.58915.peg.245 and 6666666.58915.peg.245 | -
DHFOR2: Dihydrofolate reductase | 7,8-Dihydrofolate + NADP+ <=> Folate + NADPH | cytosol | - | 6666666.58915.peg.1851 | -
FOLD3: Dihydropteroate synthase | 2-Amino-4-hydroxy-6-hydroxymethyl-7,8-dihydropteridine diphosphate + 4-Aminobenzoate => Dihydropteroate + Diphosphate | cytosol | 2.5.1.15 | 6666666.58915.peg.1909 | -
FPGS_tm: TetrahydrofolateL-glutamate gamma-ligase (ADP-forming) | ATP-energy + L-glutamate + 5,6,7,8-Tetrahydrofolate => ADP + H+ + phosphate + Tetrahydrofolyl-[Glu](2) | cytosol | 6.3.2.17 | 6666666.58915.peg.245 and 6666666.58915.peg.245 | -
FTHFCL: 5-Formethyltetrahydrofolate Cyclo-Ligase | 5-formyltetrahydrofolate(2-) + ATP-energy => ADP + 5,10-Methenyltetrahydrofolate + phosphate | cytosol | 6.3.3.2 | 6666666.58915.peg.1734 | -
AKP1: Alkaline phosphatase (Dihydroneopterin) | 7,8-dihydroneopterin 3-triphosphate(4-) + 3 H2O => Dihydroneopterin + 2 H+ + 3 phosphate | cytosol | 3.1.3.1 | - | -
FTHFL: Formate-Tetrahydrofolate Ligase | ATP-energy + Formate + 5,6,7,8-Tetrahydrofolate => 10-Formyltetrahydrofolate + ADP + phosphate | cytosol | - | 6666666.58915.peg.1313 | -